Pathway: Biosynthesis of cofactors - Burkholderia cepacia DDS 7H-2 (part 2 of 2)
KEGG pathway bced01240
Organism: Burkholderia cepacia DDS 7H-2 (Prokaryotes > Bacteria > Betaproteobacteria > Burkholderia)
Derived from the reference map by orthology, which does not show that the pathway is active here.

Cobalamin biosynthesis, anaerobic, uroporphyrinogen III => sirohydrochlorin => cobyrinate a,c-diamide (module M00924, partly present):
2. Precorrin 2 => Sirohydrochlorin. Reaction R03947. No gene is listed for this step.
3. Sirohydrochlorin => Cobalt-sirohydrochlorin. Sirohydrochlorin + Cobalt ion <=> Cobalt-sirohydrochlorin + 2 H+ (R05807, EC 4.99.1.3). Catalysed by sirohydrochlorin cobaltochelatase: DM42_2599.
4. Cobalt-sirohydrochlorin => Cobalt-factor III. Cobalt-sirohydrochlorin + S-Adenosyl-L-methionine <=> Cobalt-factor III + S-Adenosyl-L-homocysteine (R05808, EC 2.1.1.151). Catalysed by precorrin-2/cobalt-factor-2 C20-methyltransferase: cobI (DM42_25).
5. Cobalt-factor III => Cobalt-precorrin 4. S-Adenosyl-L-methionine + Cobalt-factor III + Reduced acceptor <=> S-Adenosyl-L-homocysteine + Cobalt-precorrin 4 + Acceptor (R11580, EC 2.1.1.272). Catalysed by cobalt-precorrin 5A hydrolase / cobalt-factor III methyltransferase / precorrin-3B C17-methyltransferase: cobJ (DM42_26).
6. Cobalt-precorrin 4 => Cobalt-precorrin 5A. Cobalt-precorrin 4 + S-Adenosyl-L-methionine <=> Cobalt-precorrin 5A + S-Adenosyl-L-homocysteine (R05810, EC 2.1.1.271). Catalysed by precorrin-4/cobalt-precorrin-4 C11-methyltransferase: cobM (DM42_19).
7. Cobalt-precorrin 5A => Cobalt-precorrin 5B. Cobalt-precorrin 5A + H2O <=> Cobalt-precorrin 5B + Acetaldehyde (R07772, EC 3.7.1.12). Catalysed by cobalt-precorrin 5A hydrolase: DM42_43; cobalt-precorrin 5A hydrolase / cobalt-factor III methyltransferase / precorrin-3B C17-methyltransferase: cobJ.
8. Cobalt-precorrin 5B => Cobalt-precorrin 6. Cobalt-precorrin 5B + S-Adenosyl-L-methionine <=> Cobalt-precorrin 6 + S-Adenosyl-L-homocysteine (R07773, EC 2.1.1.195). Catalysed by cobalt-precorrin-5B (C1)-methyltransferase: cbiD (DM42_21).
9. Cobalt-precorrin 6 => Cobalt-dihydro-precorrin 6. Cobalt-precorrin 6 + NADH + H+ <=> Cobalt-dihydro-precorrin 6 + NAD+ (R05812, EC 1.3.1.106). Catalysed by precorrin-6A/cobalt-precorrin-6A reductase: DM42_20.
10. Cobalt-dihydro-precorrin 6 => Cobalt-precorrin 7. Cobalt-dihydro-precorrin 6 + S-Adenosyl-L-methionine <=> Cobalt-precorrin 7 + S-Adenosyl-L-homocysteine + CO2 (R07774, EC 2.1.1.196). Catalysed by precorrin-6B C5,15-methyltransferase / cobalt-precorrin-6B C5,C15-methyltransferase: cbiT (DM42_22).
11. Cobalt-precorrin 7 => Cobalt-precorrin 8. Cobalt-precorrin 7 + S-Adenosyl-L-methionine <=> Cobalt-precorrin 8 + S-Adenosyl-L-homocysteine (R07775, EC 2.1.1.289). Catalysed by precorrin-6B C5,15-methyltransferase / cobalt-precorrin-6B C5,C15-methyltransferase: cbiT.
12. Cobalt-precorrin 8 <=> Cobyrinate (R05814, EC 5.4.99.60). Catalysed by precorrin-8X/cobalt-precorrin-8 methylmutase: DM42_24.
13. Cobyrinate => Cob(II)yrinate a,c diamide. Cobyrinate + 2 L-Glutamine + 2 ATP + 2 H2O <=> Cob(II)yrinate a,c diamide + 2 L-Glutamate + 2 ADP + 2 Orthophosphate (R05815, EC 6.3.5.11). Catalysed by cobyrinic acid a,c-diamide synthase: DM42_45.

Cobalamin biosynthesis, aerobic, uroporphyrinogen III => precorrin 2 => cobyrinate a,c-diamide (module M00925, partly present):
1. Uroporphyrinogen III => Precorrin 2. Reaction R03194 (cobA, DM42_2649), as in step 1 of module M00924.
2. Precorrin 2 => Precorrin 3A. S-Adenosyl-L-methionine + Precorrin 2 <=> S-Adenosyl-L-homocysteine + Precorrin 3A + H+ (R03948, EC 2.1.1.130). Catalysed by precorrin-2/cobalt-factor-2 C20-methyltransferase: cobI.
3. Precorrin 3A => Precorrin 3B. Precorrin 3A + Oxygen + NADH + H+ <=> Precorrin 3B + NAD+ + H2O (R05217, EC 1.14.13.83). Catalysed by precorrin-3B synthase: cobG (DM42_23).
4. Precorrin 3B => Precorrin 4. S-Adenosyl-L-methionine + Precorrin 3B <=> S-Adenosyl-L-homocysteine + Precorrin 4 (R05180, EC 2.1.1.131). Catalysed by cobalt-precorrin 5A hydrolase / cobalt-factor III methyltransferase / precorrin-3B C17-methyltransferase: cobJ.
5. Precorrin 4 => Precorrin 5. S-Adenosyl-L-methionine + Precorrin 4 <=> S-Adenosyl-L-homocysteine + Precorrin 5 (R05181, EC 2.1.1.133). Catalysed by precorrin-4/cobalt-precorrin-4 C11-methyltransferase: cobM.
6. Precorrin 5 => Precorrin 6X. Reaction R05219. No gene is listed for this step.
7. Precorrin 6X => Precorrin 6Y. Precorrin 6Y + NADP+ <=> Precorrin 6X + NADPH + H+ (R05150, EC 1.3.1.54). Catalysed by precorrin-6A/cobalt-precorrin-6A reductase: DM42_20.
8. Precorrin 6Y => Precorrin 8X. 2 S-Adenosyl-L-methionine + Precorrin 6Y <=> 2 S-Adenosyl-L-homocysteine + Precorrin 8X + CO2 (R05149, EC 2.1.1.132). Catalysed by precorrin-6B C5,15-methyltransferase / cobalt-precorrin-6B C5,C15-methyltransferase: cbiT.
9. Precorrin 8X <=> Hydrogenobyrinate (R05177, EC 5.4.99.61). Catalysed by precorrin-8X/cobalt-precorrin-8 methylmutase: DM42_24.
10. Hydrogenobyrinate => Hydrogenobyrinate a,c diamide. Hydrogenobyrinate + 2 L-Glutamine + 2 ATP + 2 H2O <=> Hydrogenobyrinate a,c diamide + 2 Orthophosphate + 2 L-Glutamate + 2 ADP (R05224, EC 6.3.5.9). Catalysed by cobyrinic acid a,c-diamide synthase: DM42_45.
11. Hydrogenobyrinate a,c diamide => Cob(II)yrinate a,c diamide. Hydrogenobyrinate a,c diamide + Cobalt ion + ATP + H2O <=> Cob(II)yrinate a,c diamide + Orthophosphate + ADP + H+ (R05227, EC 6.6.1.2). Catalysed by cobaltochelatase CobN: cobN (DM42_39); cobaltochelatase CobS: cobS (DM42_3913); cobaltochelatase CobT: DM42_3912.

Pimeloyl-ACP biosynthesis, BioC-BioH pathway, malonyl-ACP => pimeloyl-ACP (module M00572, partly present):
1. Malonyl-[acyl-carrier protein] => Malonyl-[acp] methyl ester. S-Adenosyl-L-methionine + Malonyl-[acyl-carrier protein] <=> S-Adenosyl-L-homocysteine + Malonyl-[acp] methyl ester (R09543, EC 2.1.1.197). Catalysed by malonyl-CoA O-methyltransferase: DM42_2220.
2. Malonyl-[acp] methyl ester => 3-Ketoglutaryl-[acp] methyl ester. Malonyl-[acp] methyl ester + Malonyl-[acyl-carrier protein] <=> 3-Ketoglutaryl-[acp] methyl ester + CO2 + Acyl-carrier protein (R10115, EC 2.3.1.179, 2.3.1.41). Catalysed by 3-oxoacyl-[acyl-carrier-protein] synthase I: DM42_2304; 3-oxoacyl-[acyl-carrier-protein] synthase II: DM42_6948, fabF (DM42_701).
3. 3-Ketoglutaryl-[acp] methyl ester => 3-Hydroxyglutaryl-[acp] methyl ester. 3-Ketoglutaryl-[acp] methyl ester + NADPH + H+ <=> 3-Hydroxyglutaryl-[acp] methyl ester + NADP+ (R10116, EC 1.1.1.100). Catalysed by 3-oxoacyl-[acyl-carrier protein] reductase: DM42_2313, DM42_2588, DM42_2656, DM42_2691, DM42_2769, DM42_282, DM42_4450, DM42_4522, DM42_6002, DM42_6640, fabG (DM42_703).
4. 3-Hydroxyglutaryl-[acp] methyl ester => Enoylglutaryl-[acp] methyl ester. 3-Hydroxyglutaryl-[acp] methyl ester <=> Enoylglutaryl-[acp] methyl ester + H2O (R10117, EC 4.2.1.59). Catalysed by 3-hydroxyacyl-[acyl-carrier-protein] dehydratase: fabZ (DM42_3090), DM42_6952.
5. Enoylglutaryl-[acp] methyl ester => Glutaryl-[acp] methyl ester. Reaction R10118. No gene is listed for this step.
6. Glutaryl-[acp] methyl ester => 3-Ketopimeloyl-[acp] methyl ester. Glutaryl-[acp] methyl ester + Malonyl-[acyl-carrier protein] <=> 3-Ketopimeloyl-[acp] methyl ester + CO2 + Acyl-carrier protein (R10119, EC 2.3.1.179, 2.3.1.41). Catalysed by 3-oxoacyl-[acyl-carrier-protein] synthase I: DM42_2304; 3-oxoacyl-[acyl-carrier-protein] synthase II: DM42_6948, fabF.
7. 3-Ketopimeloyl-[acp] methyl ester => 3-Hydroxypimeloyl-[acp] methyl ester. 3-Ketopimeloyl-[acp] methyl ester + NADPH + H+ <=> 3-Hydroxypimeloyl-[acp] methyl ester + NADP+ (R10120, EC 1.1.1.100). Catalysed by 3-oxoacyl-[acyl-carrier protein] reductase: DM42_2313, DM42_2588, DM42_2656, DM42_2691, DM42_2769, DM42_282, DM42_4450, DM42_4522, DM42_6002, DM42_6640, fabG.
8. 3-Hydroxypimeloyl-[acp] methyl ester => Enoylpimeloyl-[acp] methyl ester. 3-Hydroxypimeloyl-[acp] methyl ester <=> Enoylpimeloyl-[acp] methyl ester + H2O (R10121, EC 4.2.1.59). Catalysed by 3-hydroxyacyl-[acyl-carrier-protein] dehydratase: fabZ, DM42_6952.
9. Enoylpimeloyl-[acp] methyl ester => Pimeloyl-[acyl-carrier protein] methyl ester. Reaction R10122. No gene is listed for this step.
10. Pimeloyl-[acyl-carrier protein] methyl ester => Pimeloyl-[acyl-carrier protein]. Reaction R09725. No gene is listed for this step.

NAD biosynthesis, tryptophan => quinolinate => NAD (module M00912, partly present):
1. L-Tryptophan => L-Formylkynurenine. L-Tryptophan + Oxygen <=> L-Formylkynurenine (R00678, EC 1.13.11.11). Catalysed by tryptophan 2,3-dioxygenase: kynA (DM42_2490).
2. L-Formylkynurenine => L-Kynurenine. L-Formylkynurenine + H2O <=> Formate + L-Kynurenine (R01959, EC 3.5.1.9). Catalysed by arylformamidase: DM42_3510; arylformamidase: kynB (DM42_2492).
3. L-Kynurenine => 3-Hydroxy-L-kynurenine. Reaction R01960. No gene is listed for this step.
4. 3-Hydroxy-L-kynurenine => 3-Hydroxyanthranilate. 3-Hydroxy-L-kynurenine + H2O <=> 3-Hydroxyanthranilate + L-Alanine (R02668, EC 3.7.1.3). Catalysed by kynureninase: kynU (DM42_2491).
5. 3-Hydroxyanthranilate => 2-Amino-3-carboxymuconate semialdehyde. Reaction R02665. No gene is listed for this step.
6. 2-Amino-3-carboxymuconate semialdehyde => Quinolinate. Quinolinate + H2O <=> 2-Amino-3-carboxymuconate semialdehyde (R04293). Non-enzymatic.
7. Quinolinate => Nicotinate D-ribonucleotide. Reaction R03348 (nadC), as in step 3 of module M00115.
8. Nicotinate D-ribonucleotide => Deamino-NAD+. Reaction R03005 (nadD), as in step 4 of module M00115.
9. Deamino-NAD+ => NAD+. Reaction R00189 (nadE), as in step 5 of module M00115. Alternatively: Reaction R00257 (nadE), as in step 5 of module M00115.

De novo pyrimidine biosynthesis, glutamine (+ PRPP) => UMP (module M00051, partly present):
1. L-Glutamine => Carbamoyl phosphate. 2 ATP + L-Glutamine + HCO3- + H2O <=> 2 ADP + Orthophosphate + L-Glutamate + Carbamoyl phosphate (R00575, EC 6.3.5.5). Catalysed by carbamoyl-phosphate synthase large subunit: carB (DM42_429); carbamoyl-phosphate synthase small subunit: carA (DM42_431).
2. Carbamoyl phosphate => N-Carbamoyl-L-aspartate. Carbamoyl phosphate + L-Aspartate <=> Orthophosphate + N-Carbamoyl-L-aspartate (R01397, EC 2.1.3.2). Catalysed by aspartate carbamoyltransferase catalytic subunit: pyrB (DM42_5996), pyrB (DM42_963).
3. N-Carbamoyl-L-aspartate => (S)-Dihydroorotate. (S)-Dihydroorotate + H2O <=> N-Carbamoyl-L-aspartate (R01993, EC 3.5.2.3). Catalysed by dihydroorotase: pyrC (DM42_1167), pyrC (DM42_5454), pyrC (DM42_962).
4. (S)-Dihydroorotate => Orotate. (S)-Dihydroorotate + Quinone <=> Orotate + Hydroquinone (R01868, EC 1.3.5.2). Catalysed by dihydroorotate dehydrogenase: pyrD (DM42_139).
5. Orotate + 5-Phospho-alpha-D-ribose 1-diphosphate => Orotidine 5'-phosphate. Orotidine 5'-phosphate + Diphosphate <=> Orotate + 5-Phospho-alpha-D-ribose 1-diphosphate (R01870, EC 2.4.2.10). Catalysed by orotate phosphoribosyltransferase: pyrE (DM42_1512).
6. Orotidine 5'-phosphate => UMP. Orotidine 5'-phosphate <=> UMP + CO2 (R00965, EC 4.1.1.23). Catalysed by orotidine-5'-phosphate decarboxylase: pyrF (DM42_1216).

Thiamine biosynthesis, prokaryotes, AIR (+ DXP/glycine) => TMP/TPP (module M00895, partly present):
1. Sulfur-carrier protein => Adenylyl-[sulfur-carrier protein]. Reaction R07459. No gene is listed for this step.
2. Adenylyl-[sulfur-carrier protein] => Thiocarboxy-[sulfur-carrier protein]. Reaction R07461. No gene is listed for this step.
3. New starting compound: Glycine => Iminoglycine. Glycine + Oxygen <=> Iminoglycine + Hydrogen peroxide (R07463, EC 1.4.3.19). Catalysed by glycine oxidase: DM42_1411.
4. 1-Deoxy-D-xylulose 5-phosphate + Iminoglycine + Thiocarboxy-[sulfur-carrier protein] => 2-[(2R,5Z)-2-Carboxy-4-methylthiazol-5(2H)-ylidene]ethyl phosphate. 1-Deoxy-D-xylulose 5-phosphate + Iminoglycine + Thiocarboxy-[sulfur-carrier protein] <=> 2-[(2R,5Z)-2-Carboxy-4-methylthiazol-5(2H)-ylidene]ethyl phosphate + Sulfur-carrier protein + 2 H2O (R10247, EC 2.8.1.10). Catalysed by thiazole synthase: DM42_1409.
5. 2-[(2R,5Z)-2-Carboxy-4-methylthiazol-5(2H)-ylidene]ethyl phosphate => 2-(2-Carboxy-4-methylthiazol-5-yl)ethyl phosphate. Reaction R09977. No gene is listed for this step.
6. New starting compound: Aminoimidazole ribotide => 4-Amino-2-methyl-5-(phosphooxymethyl)pyrimidine. Aminoimidazole ribotide + S-Adenosyl-L-methionine <=> 4-Amino-2-methyl-5-(phosphooxymethyl)pyrimidine + 5'-Deoxyadenosine + L-Methionine + Formate + CO (R03472, EC 4.1.99.17). Catalysed by phosphomethylpyrimidine synthase: thiC (DM42_499).
7. 4-Amino-2-methyl-5-(phosphooxymethyl)pyrimidine => 4-Amino-5-hydroxymethyl-2-methylpyrimidine diphosphate. ATP + 4-Amino-2-methyl-5-(phosphooxymethyl)pyrimidine <=> ADP + 4-Amino-5-hydroxymethyl-2-methylpyrimidine diphosphate (R04509, EC 2.7.4.7). Catalysed by hydroxymethylpyrimidine/phosphomethylpyrimidine kinase: thiD (DM42_3058), DM42_968.
8. 4-Amino-5-hydroxymethyl-2-methylpyrimidine diphosphate + 2-(2-Carboxy-4-methylthiazol-5-yl)ethyl phosphate => Thiamin monophosphate. 4-Amino-5-hydroxymethyl-2-methylpyrimidine diphosphate + 2-(2-Carboxy-4-methylthiazol-5-yl)ethyl phosphate <=> Thiamin monophosphate + Diphosphate + CO2 (R10712, EC 2.5.1.3). Catalysed by thiamine-phosphate pyrophosphorylase: thiE (DM42_1408).
9. Thiamin monophosphate => Thiamin diphosphate. ATP + Thiamin monophosphate <=> ADP + Thiamin diphosphate (R00617, EC 2.7.4.16). Catalysed by thiamine-monophosphate kinase: thiL (DM42_1212).

Pyridoxal phosphate biosynthesis, erythrose-4P => pyridoxal-P (module M00124, partly present):
1. D-Erythrose 4-phosphate <=> 4-Phospho-D-erythronate. Reaction R01825. No gene is listed for this step.
2. 4-Phospho-D-erythronate <=> 2-Oxo-3-hydroxy-4-phosphobutanoate. Reaction R04210. No gene is listed for this step.
3. 2-Oxo-3-hydroxy-4-phosphobutanoate <=> O-Phospho-4-hydroxy-L-threonine. O-Phospho-4-hydroxy-L-threonine + 2-Oxoglutarate <=> 2-Oxo-3-hydroxy-4-phosphobutanoate + L-Glutamate (R05085, EC 2.6.1.52). Catalysed by phosphoserine aminotransferase: serC (DM42_785).
4. O-Phospho-4-hydroxy-L-threonine => 2-Amino-3-oxo-4-phosphonooxybutyrate. O-Phospho-4-hydroxy-L-threonine + NAD+ <=> 2-Amino-3-oxo-4-phosphonooxybutyrate + NADH + H+ (R05681, EC 1.1.1.262). Catalysed by 4-hydroxythreonine-4-phosphate dehydrogenase: pdxA (DM42_2363).
5. 2-Amino-3-oxo-4-phosphonooxybutyrate => 3-Amino-2-oxopropyl phosphate. 2-Amino-3-oxo-4-phosphonooxybutyrate <=> 3-Amino-2-oxopropyl phosphate + CO2 (R07406, EC 1.1.1.262). Catalysed by 4-hydroxythreonine-4-phosphate dehydrogenase: pdxA.
6. 3-Amino-2-oxopropyl phosphate => Pyridoxine phosphate. 3-Amino-2-oxopropyl phosphate + 1-Deoxy-D-xylulose 5-phosphate <=> Pyridoxine phosphate + Orthophosphate + 2 H2O (R05838, EC 2.6.99.2). Catalysed by pyridoxine 5-phosphate synthase: pdxJ (DM42_689).
7. Pyridoxine phosphate => Pyridoxal phosphate. Pyridoxine phosphate + Oxygen <=> Hydrogen peroxide + Pyridoxal phosphate (R00278, EC 1.4.3.5). Catalysed by pyridoxamine 5'-phosphate oxidase: pdxH (DM42_2500), DM42_4566.

C1-unit interconversion, prokaryotes (module M00140, partly present):
1. Tetrahydrofolate => 5,10-Methylenetetrahydrofolate. 5,10-Methylenetetrahydrofolate + Glycine + H2O <=> Tetrahydrofolate + L-Serine (R00945, EC 2.1.2.1). Catalysed by glycine hydroxymethyltransferase: DM42_1023, glyA2 (DM42_5664).
2. 5,10-Methylenetetrahydrofolate <=> 5,10-Methenyltetrahydrofolate. 5,10-Methylenetetrahydrofolate + NADP+ <=> 5,10-Methenyltetrahydrofolate + NADPH (R01220, EC 1.5.1.5). Catalysed by methylenetetrahydrofolate dehydrogenase (NADP+) / methenyltetrahydrofolate cyclohydrolase: DM42_2948.
3. 5,10-Methenyltetrahydrofolate <=> 10-Formyltetrahydrofolate. 5,10-Methenyltetrahydrofolate + H2O <=> 10-Formyltetrahydrofolate + H+ (R01655, EC 3.5.4.9). Catalysed by methylenetetrahydrofolate dehydrogenase (NADP+) / methenyltetrahydrofolate cyclohydrolase: DM42_2948.
4. 10-Formyltetrahydrofolate => Tetrahydrofolate. Reaction R00943. No gene is listed for this step.

Further reactions:
* Demethylmenaquinol => Menaquinol. Demethylmenaquinol + S-Adenosyl-L-methionine <=> Menaquinol + S-Adenosyl-L-homocysteine (R09736, EC 2.1.1.163). Catalysed by demethylmenaquinone methyltransferase / 2-methoxy-6-polyprenyl-1,4-benzoquinol methylase: DM42_2340.
* Coproporphyrin III => Fe-coproporphyrin III. Fe-coproporphyrin III + 2 H+ <=> Coproporphyrin III + Fe2+ (R11329, EC 4.99.1.9). Catalysed by protoporphyrin/coproporphyrin ferrochelatase: hemH.
* D-Glucose 1-phosphate => UDP-glucose. UTP + D-Glucose 1-phosphate <=> Diphosphate + UDP-glucose (R00289, EC 2.7.7.9). Catalysed by UTP--glucose-1-phosphate uridylyltransferase: galU (DM42_260), galU (DM42_4077).
* UDP-glucose => UDP-glucuronate. UDP-glucose + H2O + 2 NAD+ <=> UDP-glucuronate + 2 NADH + 2 H+ (R00286, EC 1.1.1.22). Catalysed by UDPglucose 6-dehydrogenase: DM42_4230, DM42_5966, DM42_776.
* L-Gulonate => L-Gulono-1,4-lactone. L-Gulono-1,4-lactone + H2O <=> L-Gulonate (R02933, EC 3.1.1.17). Catalysed by gluconolactonase: DM42_5386.
* Thiamin monophosphate => Thiamine. Thiamin monophosphate + H2O <=> Thiamine + Orthophosphate (R02135, EC 3.1.3.1). Catalysed by alkaline phosphatase: DM42_4762, DM42_4763.
* 3-Aminopropanal => beta-Alanine. 3-Aminopropanal + NAD+ + H2O <=> beta-Alanine + NADH + H+ (R00904, EC 1.2.1.3). Catalysed by aldehyde dehydrogenase (NAD+): DM42_2657, DM42_3430, DM42_5890, DM42_6612, DM42_6772, DM42_6890.
* 8-Amino-7-(carboxyamino)nonanoate => Dethiobiotin. 8-Amino-7-(carboxyamino)nonanoate + ATP <=> Dethiobiotin + ADP + Orthophosphate (R12934, EC 6.3.3.3). Catalysed by dethiobiotin synthetase: bioD.
* Chorismate => 4-Amino-4-deoxychorismate. Chorismate + L-Glutamine <=> 4-Amino-4-deoxychorismate + L-Glutamate (R01716, EC 2.6.1.85). Catalysed by para-aminobenzoate synthetase / 4-amino-4-deoxychorismate lyase: DM42_1084.
* 4-Amino-4-deoxychorismate => 4-Aminobenzoate. 4-Amino-4-deoxychorismate <=> 4-Aminobenzoate + Pyruvate (R05553, EC 4.1.3.38). Catalysed by para-aminobenzoate synthetase / 4-amino-4-deoxychorismate lyase: DM42_1084.
* Phylloquinone => Phylloquinol. Phylloquinone + NADH + H+ <=> Phylloquinol + NAD+ (R03816, EC 1.6.5.2). Catalysed by NAD(P)H dehydrogenase (quinone): DM42_4284, DM42_7310; NAD(P)H dehydrogenase (quinone): DM42_1514, wrbA (DM42_245), wrbA (DM42_6563), DM42_7066.
* Heme => Heme O. Heme + H2O + trans,trans-Farnesyl diphosphate <=> Heme O + Diphosphate (R07411, EC 2.5.1.141). Catalysed by heme o synthase: cyoE (DM42_2232).
* Heme O => Heme A. Heme O + H2O + 2 Acceptor <=> Heme A + 2 Reduced acceptor (R07412, EC 1.17.99.9). Catalysed by heme a synthase: DM42_2231.
* GTP => 7,8-Dihydroneopterin 3'-triphosphate. GTP + H2O <=> 7,8-Dihydroneopterin 3'-triphosphate + Formate (R00424, EC 3.5.4.16). Catalysed by GTP cyclohydrolase IA: folE, DM42_6914; GTP cyclohydrolase IB: folE2, DM42_5450.
* 7,8-Dihydroneopterin 3'-triphosphate => 6-Pyruvoyltetrahydropterin. 7,8-Dihydroneopterin 3'-triphosphate <=> 6-Pyruvoyltetrahydropterin + Triphosphate (R04286, EC 4.2.3.12). Catalysed by 6-pyruvoyltetrahydropterin/6-carboxytetrahydropterin synthase: queD (DM42_1894), DM42_5451.
* 4-Methyl-5-(2-phosphooxyethyl)thiazole + 4-Amino-5-hydroxymethyl-2-methylpyrimidine diphosphate => Thiamin monophosphate. 4-Amino-5-hydroxymethyl-2-methylpyrimidine diphosphate + 4-Methyl-5-(2-phosphooxyethyl)thiazole <=> Diphosphate + Thiamin monophosphate (R03223, EC 2.5.1.3). Catalysed by thiamine-phosphate pyrophosphorylase: thiE.
* Menaquinone => Menaquinol. Menaquinone + H+ + NADH <=> Menaquinol + NAD+ (R02964, EC 1.6.5.2). Catalysed by NAD(P)H dehydrogenase (quinone): DM42_4284, DM42_7310; NAD(P)H dehydrogenase (quinone): DM42_1514, wrbA, DM42_7066.
* NAD+ => NADP+. ATP + NAD+ <=> ADP + NADP+ (R00104, EC 2.7.1.23). Catalysed by NAD+ kinase: DM42_1093.
* Dihydrofolate <=> Folate. Dihydrofolate + NAD+ <=> Folate + NADH + H+ (R02235, EC 1.5.1.3). Catalysed by dihydrofolate reductase: DM42_745.
* Folate => Tetrahydrofolate. Tetrahydrofolate + 2 NAD+ <=> Folate + 2 NADH + 2 H+ (R00937, EC 1.5.1.3). Catalysed by dihydrofolate reductase: DM42_745.
* Tetrahydrofolate <=> THF-L-glutamate. ATP + Tetrahydrofolate + L-Glutamate <=> ADP + Orthophosphate + THF-L-glutamate (R00942, EC 6.3.2.17). Catalysed by dihydrofolate synthase / folylpolyglutamate synthase: folC.
* Folate => Tetrahydrofolate. Tetrahydrofolate + 2 NADP+ <=> Folate + 2 NADPH + 2 H+ (R00940, EC 1.5.1.3). Catalysed by dihydrofolate reductase: DM42_745.
* Dihydrofolate <=> Folate. Dihydrofolate + NADP+ <=> Folate + NADPH + H+ (R02236, EC 1.5.1.3). Catalysed by dihydrofolate reductase: DM42_745.
* 4-Amino-5-hydroxymethyl-2-methylpyrimidine => 4-Amino-2-methyl-5-(phosphooxymethyl)pyrimidine. ATP + 4-Amino-5-hydroxymethyl-2-methylpyrimidine <=> ADP + 4-Amino-2-methyl-5-(phosphooxymethyl)pyrimidine (R03471, EC 2.7.1.49). Catalysed by hydroxymethylpyrimidine/phosphomethylpyrimidine kinase: thiD, DM42_968.
* Enzyme N6-(dihydrolipoyl)lysine <=> Enzyme N6-(lipoyl)lysine. Enzyme N6-(dihydrolipoyl)lysine + NAD+ <=> Enzyme N6-(lipoyl)lysine + NADH + H+ (R07618, EC 1.8.1.4). Catalysed by dihydrolipoyl dehydrogenase: lpdA (DM42_187), lpdA (DM42_2953), lpdA (DM42_476).
* Pyridoxal <=> Pyridoxal phosphate. ATP + Pyridoxal <=> ADP + Pyridoxal phosphate (R00174, EC 2.7.1.35). Catalysed by pyridoxine kinase: DM42_555.
* L-Methionine => S-Adenosyl-L-methionine. Orthophosphate + Diphosphate + S-Adenosyl-L-methionine <=> ATP + L-Methionine + H2O (R00177, EC 2.5.1.6). Catalysed by S-adenosylmethionine synthetase: metK (DM42_1929).
* Nicotinamide => Nicotinate. Nicotinamide + H2O <=> Nicotinate + Ammonia (R01268, EC 3.5.1.19). Catalysed by nicotinamidase/pyrazinamidase: DM42_3195.
* Nicotinate => Nicotinate D-ribonucleotide. Nicotinate D-ribonucleotide + Diphosphate + ADP + Orthophosphate <=> Nicotinate + 5-Phospho-alpha-D-ribose 1-diphosphate + ATP + H2O + H+ (R01724, EC 6.3.4.21). Catalysed by nicotinate phosphoribosyltransferase: DM42_4901, pncB (DM42_725).
* Cob(I)alamin => Cobamide coenzyme. ATP + Cob(I)alamin <=> Triphosphate + Cobamide coenzyme (R01492, EC 2.5.1.17). Catalysed by cob(I)alamin adenosyltransferase: DM42_1103; cob(I)alamin adenosyltransferase: cobO.
* Pyridoxine <=> Pyridoxine phosphate. ATP + Pyridoxine <=> ADP + Pyridoxine phosphate (R01909, EC 2.7.1.35). Catalysed by pyridoxine kinase: DM42_555.
* 3-(4-Hydroxyphenyl)pyruvate => Homogentisate. 3-(4-Hydroxyphenyl)pyruvate + Oxygen <=> Homogentisate + CO2 (R02521, EC 1.13.11.27). Catalysed by 4-hydroxyphenylpyruvate dioxygenase: hppD (DM42_1508), DM42_3566.
* L-Cysteine => [Enzyme]-S-sulfanylcysteine. [Enzyme]-cysteine + L-Cysteine <=> [Enzyme]-S-sulfanylcysteine + L-Alanine (R07460, EC 2.8.1.7). Catalysed by cysteine desulfurase: iscS (DM42_2962), iscS (DM42_4355), iscS (DM42_4698).
* Reduced FMN => Dimethylbenzimidazole. Reduced FMN + Oxygen <=> Dimethylbenzimidazole + D-Erythrose 4-phosphate + H2O (R09083, EC 1.13.11.79). Catalysed by 5,6-dimethylbenzimidazole synthase: bluB (DM42_1005).
* 7,8-Dihydrobiopterin => Tetrahydrobiopterin. Tetrahydrobiopterin + NADP+ <=> 7,8-Dihydrobiopterin + NADPH + H+ (R11765, EC 1.5.1.3). Catalysed by dihydrofolate reductase: DM42_745.
* THF-polyglutamate <=> THF-polyglutamate. ATP + THF-polyglutamate(n) + L-Glutamate <=> ADP + Orthophosphate + THF-polyglutamate(n+1) (R04241, EC 6.3.2.17). Catalysed by dihydrofolate synthase / folylpolyglutamate synthase: folC.

Modules complete in this genome:
* Riboflavin biosynthesis, plants and bacteria, GTP => riboflavin/FMN/FAD (M00125)
* Tetrahydrofolate biosynthesis, GTP => THF (M00126)
* Adenine ribonucleotide biosynthesis, IMP => ADP,ATP (M00049)
* Pyrimidine ribonucleotide biosynthesis, UMP => UDP/UTP,CDP/CTP (M00052)
* NAD biosynthesis, aspartate => quinolinate => NAD (M00115)
* Ubiquinone biosynthesis, prokaryotes, chorismate (+ polyprenyl-PP) => ubiquinol (M00117)
* Glutathione biosynthesis, glutamate => glutathione (M00118)
* Pantothenate biosynthesis, valine/L-aspartate => pantothenate (M00119)
* Coenzyme A biosynthesis, pantothenate => CoA (M00120)
* Heme biosynthesis, plants and bacteria, glutamate => heme (M00121)
* Cobalamin biosynthesis, cobyrinate a,c-diamide => cobalamin (M00122)
* Biotin biosynthesis, pimeloyl-ACP/CoA => biotin (M00123)
* Lipoic acid biosynthesis, plants and bacteria, octanoyl-ACP => dihydrolipoyl-E2/H (M00881)
* Molybdenum cofactor biosynthesis, GTP => molybdenum cofactor (M00880)
